utex1 (iGEM-IISERP/Dry-Lab-2021): Glycine, serine and threonine metabolism
Organism: an organism or community that the file does not name
17 reactions and 20 genes.
The model file names no subsystems; reactions are grouped by the subsystem or pathway that their identifiers have in BiGG, VMH, KEGG or MetaCyc, so a group may be only a fragment of its pathway.

reaction | equation | compartment | EC | gene rule | PMID
ATP:L-aspartate 4-phosphotransferase | H+ + ATP + L-Aspartate -> ADP + 4-Phospho-L-aspartate | cytoplasm | 2.7.2.4 | M744_11695 | -
L-Aspartate-4-semialdehyde:NADP+ oxidoreductase (phosphorylating) | NADPH + 4-Phospho-L-aspartate -> Phosphate + NADP + L-Aspartate4-semialdehyde | cytoplasm | 1.2.1.11 | M744_07220 | -
L-Homoserine:NAD+ oxidoreductase | NAD + L-Homoserine <-> H+ + NADH + L-Aspartate4-semialdehyde | cytoplasm | 1.1.1.3 | M744_05930 | -
D-Glycerate:NADP+ 2-oxidoreductase | NAD + Glycerate -> H+ + NADH + Hydroxypyruvate | cytoplasm | 1.1.1.81 | M744_08505 or M744_09880 | -
L-Serine:glyoxylate aminotransferase | Glyoxalate + L-Serine <-> Glycine + Hydroxypyruvate | cytoplasm | 2.6.1.45 | M744_02100 | -
5,10-Methylenetetrahydrofolate:glycine hydroxymethyltransferase | H2O + Glycine + 5-10-Methylenetetrahydrofolate <-> L-Serine + Tetrahydrofolate | cytoplasm | 2.1.2.1 | M744_01610 | -
L-Serine hydro-lyase (adding indoleglycerol-phosphate) | L-Serine + Indoleglycerol phosphate -> H2O + L-Tryptophan + Glyceraldehyde3-phosphate | cytoplasm | 4.2.1.20 | M744_00920 and M744_05645 | -
glycine cleavage system | Tetrahydrofolate + S-Aminomethyldihydrolipoylprotein -> NH3 + 5-10-Methylenetetrahydrofolate + Dihydrolipolprotein | cytoplasm | 2.1.2.10 | M744_04760 | -
dihydrolipoylprotein:NAD+ oxidoreductase | NAD + Dihydrolipolprotein <-> H+ + NADH + Lipoylprotein | cytoplasm | 1.8.1.4 | M744_10660 or M744_11075 | -
glycine cleavage system | H+ + Glycine + Lipoylprotein -> CO2 + S-Aminomethyldihydrolipoylprotein | cytoplasm | 1.4.4.2 | M744_06160 | -
Aminoacetic acid:oxygen oxidoreductase (deaminating) | H2O + O2 + Glycine -> H2O2 + NH3 + Glyoxalate | cytoplasm | 1.4.3.19 | M744_04215 | -
ATP:(R)-glycerate 3-phosphotransferase | ATP + Glycerate -> ADP + 3-Phosphoglycerate | cytoplasm | 2.7.1.31 | M744_11720 | -
3-Phospho-D-glycerate:NAD+ 2-oxidoreductase | NAD + 3-Phosphoglycerate -> H+ + NADH + 3-Phosphonooxypyruvate | cytoplasm | 1.1.1.95 | M744_08505 | -
ATP:L-homoserine O-phosphotransferase | ATP + L-Homoserine -> ADP + O-Phospho-L-homoserine | cytoplasm | 2.7.1.39 | M744_09380 | -
O-Phospho-L-homoserine phospho-lyase (adding water) | H2O + O-Phospho-L-homoserine -> Phosphate + H+ + L-Threonine | cytoplasm | 4.2.3.1 | M744_07570 and M744_03110 | -
L-threonine ammonia-lyase | L-Threonine -> NH3 + 2-Oxobutyrate | cytoplasm | 4.3.1.19 | M744_14020 | -
Aminoacetone:oxygen oxidoreductase(deaminating)(flavin-containing) | H2O + O2 + Aminoacetone -> H2O2 + NH3 + 2-Oxopropanal | cytoplasm | 1.4.3.4 | M744_11970 | -